AGORA2 Lysinibacillus fusiformis ZB2: Vitamin B6 metabolism
Organism: Lysinibacillus fusiformis ZB2
8 reactions and 8 genes.
Reactions are grouped by the subsystem they have in other AGORA2 strains.

reaction | equation | compartment | EC | gene rule | PMID
E4PD: Erythrose 4-phosphate dehydrogenase | D-Erythrose 4-phosphate + H2O + NAD+ <-> 4-Phospho-D-erythronate + 2 H+ + NADH | cytoplasm | 1.2.1.72 | 1231627.3.3087.peg | -
PERD: Erythronate 4-phosphate (4per) dehydrogenase | 4-Phospho-D-erythronate + NAD+ <-> H+ + NADH + 2-Oxo-3-hydroxy-4-phosphobutanoate | cytoplasm | 1.1.1.290 | 1231627.3.3268_4.peg | -
OHPBAT: O-Phospho-4-hydroxy-L-threonine:2-oxoglutarate aminotransferase | L-glutamate + 2-Oxo-3-hydroxy-4-phosphobutanoate <-> 2-Oxoglutarate + O-Phospho-4-hydroxy-L-threonine | cytoplasm | 2.6.1.52 | 1231627.3.49.peg | -
4HTHRS: 4-Hydroxy-L-threonine synthase | H2O + O-Phospho-4-hydroxy-L-threonine -> 4-Hydroxy-L-threonine + phosphate | cytoplasm | 4.2.3.1 | g.25748.CDS.445 | -
PLPS: Pyridoxine biosynthesis glutamine amidotransferase | Glyceraldehyde 3-phosphate + L-glutamine + D-ribulose 5-phosphate(2-) -> L-glutamate + 3 H2O + H+ + phosphate + Pyridoxal 5-phosphate | cytoplasm | 2.4.2.- | 1231627.3.peg.4435 | -
PYDAMK: Pyridoxamine Kinase | ATP + Pyridoxamine -> ADP + H+ + Pyridoxamine 5-phosphate | cytoplasm | 2.7.1.35 | g.25748.CDS.3666 or g.25748.CDS.141 | -
PYDXK: Pyridoxal Kinase | ATP + Pyridoxal -> ADP + H+ + Pyridoxal 5-phosphate | cytoplasm | 2.7.1.35 | 1231627.3.3019_11.peg | -
PYDXNK: Pyridoxine Kinase | ATP + Pyridoxine -> ADP + H+ + Pyridoxine 5-phosphate | cytoplasm | 2.7.1.35 | g.25748.CDS.3666 or g.25748.CDS.141 | -

Genes: g.25748.CDS.445, 1231627.3.3087.peg, 1231627.3.49.peg, 1231627.3.3268_4.peg, 1231627.3.peg.4435, g.25748.CDS.3666, g.25748.CDS.141, 1231627.3.3019_11.peg